5-aminoimidazole ribonucleotide biosynthesis I in an organism or community that the file does not name
Subsystem of bin_011 (David-Lee86/min-com-choc), a genome-scale metabolic model of an organism or community that the file does not name. It holds 5 reactions and 10 genes.

- 5-phospho-α-D-ribose 1-diphosphate + L-glutamine + H2O -> 5-phospho-β-D-ribosylamine + diphosphate + L-glutamate in the cytosol. 5-Phosphoribosylamine:pyrophosphate phosphoribosyltransferase, encoded by (bin_011_contig26_4560_5504_-) or (bin_011_contig26_5486_6040_-).
- 5-phospho-β-D-ribosylamine + ATP + glycine -> H+ + ADP + phosphate + N1-(5-phospho-β-D-ribosyl)glycinamide in the cytosol. 5-Phospho-D-ribosylamine:glycine ligase (ADP-forming), encoded by (bin_011_contig26_115_729_-) or (bin_011_contig26_771_1244_-).
- an N10-formyltetrahydrofolate + N1-(5-phospho-β-D-ribosyl)glycinamide -> a tetrahydrofolate + N2-formyl-N1-(5-phospho-β-D-ribosyl)glycinamide + H+ in the cytosol. 10-Formyltetrahydrofolate:5'-phosphoribosylglycinamide, encoded by bin_011_contig26_2933_3514_-.
- ATP + N2-formyl-N1-(5-phospho-β-D-ribosyl)glycinamide + L-glutamine + H2O -> H+ + L-glutamate + ADP + phosphate + 2-(formamido)-N1-(5-phospho-β-D-ribosyl)acetamidine in the cytosol. 5'-Phosphoribosylformylglycinamide:L-glutamine amido-ligase, encoded by (bin_011_contig26_6126_7787_-) or (bin_011_contig26_8905_9147_-) or (bin_011_contig26_8225_8833_-) or (bin_011_contig26_7778_8221_-).
- ATP + 2-(formamido)-N1-(5-phospho-β-D-ribosyl)acetamidine -> H+ + ADP + phosphate + 5-amino-1-(5-phospho-β-D-ribosyl)imidazole in the cytosol. 2-(Formamido)-N1-(5-phosphoribosyl)acetamidine cyclo-ligase, encoded by bin_011_contig26_3523_4560_-.

Genes: bin_011_contig26_2933_3514_-, bin_011_contig26_6126_7787_-, bin_011_contig26_8905_9147_-, bin_011_contig26_8225_8833_-, bin_011_contig26_7778_8221_-, bin_011_contig26_4560_5504_-, bin_011_contig26_5486_6040_-, bin_011_contig26_3523_4560_-, bin_011_contig26_115_729_-, bin_011_contig26_771_1244_-